Sorghum_bicolor_SEED_model (dengxiao01/model_contorl): Valine, leucine and isoleucine biosynthesis
Organism: Sorghum bicolor
8 reactions and 9 genes.
The model file names no subsystems; reactions are grouped by the subsystem or pathway that their identifiers have in BiGG, VMH, KEGG or MetaCyc, so a group may be only a fragment of its pathway.

- 3-Isopropylmalate ⇌ H2O + 2-Isopropylmaleate in the stroma_0. 3-Isopropylmalate hydro-lyase (EC 4.2.1.33), encoded by Sobic.004G023900.1 or Sobic.004G296800.1.
- 2-Isopropylmalate ⇌ H2O + 2-Isopropylmaleate in the stroma_0. 2-Isopropylmalate hydro-lyase (EC 4.2.1.33), encoded by Sobic.004G023900.1 or Sobic.004G296800.1.
- NAD + 3-Isopropylmalate ⇌ NADH + H+ + 2-isopropyl-3-oxosuccinate in the stroma_0. 3-Isopropylmalate:NAD+ oxidoreductase (EC 1.1.1.85), encoded by Sobic.006G275800.1.
- H+ + 2-isopropyl-3-oxosuccinate → CO2 + 4MOP in the stroma_0. 2-Oxo-4-methyl-3-carboxypentanoate decarboxylation, encoded by unknown gene.
- Pyruvate + H+ + 2-Oxobutyrate → CO2 + 2-Aceto-2-hydroxybutanoate in the stroma_0. pyruvate 2 oxobutanoate acetaldehydetransferase decarboxylating d0 (EC 2.2.1.6), encoded by Sobic.004G155800.1 or (Sobic.005G082200.1 or Sobic.004G210000.1).
- 2 Pyruvate + H+ → CO2 + (2S)-2-hydroxy-2-methyl-3-oxobutanoate in the stroma_0. pyruvate pyruvate acetaldehydetransferase decarboxylating d0 (EC 2.2.1.6, 4.1.3.18), encoded by Sobic.004G155800.1 or (Sobic.005G082200.1 or Sobic.004G210000.1).
- 2,3-Dihydroxy-3-methylvalerate → H2O + 3MOP in the stroma_0. 2 3 Dihydroxy 3 methylvalerate dehydratase d0 (EC 4.2.1.9), encoded by Sobic.007G167800.1.
- H2O + Acetyl-CoA + 3-Methyl-2-oxobutanoate → CoA + H+ + 2-Isopropylmalate in the stroma_0. 3 carboxy 3 hydroxy 4 methylpentanoate 3 methyl 2 oxobutanoate lyase CoA acetylating d0 (EC 2.3.3.13, 4.1.3.12), encoded by Sobic.005G030100.1 or Sobic.008G012400.1.

Genes: Sobic.004G023900.1, Sobic.004G296800.1, Sobic.006G275800.1, Sobic.004G155800.1, Sobic.005G082200.1, Sobic.004G210000.1, Sobic.007G167800.1, Sobic.005G030100.1, Sobic.008G012400.1